Lipoic acid metabolism in Francisella tularensis subsp. tularensis str. SCHU S4 substr. NR-28534
Subsystem of 1341656.4 (emmamglass/Bacterial_Pathogens_GENRE_Database), a genome-scale metabolic model of Francisella tularensis subsp. tularensis str. SCHU S4 substr. NR-28534. It holds 4 reactions and 2 genes.
The model file names no subsystems; reactions are grouped by the subsystem or pathway that their identifiers have in BiGG, VMH, KEGG or MetaCyc, so a group may be only a fragment of its pathway.
The model names genes by KEGG entries, such as ftu:FTT_1031. These are probably homologs, not this organism's own genes.

1. ATP:lipoate adenylyltransferase (rxn15699_c), EC 2.7.7.63
   (R)-Lipoic acid + ATP → PPi + Lipoyl-AMP  (cytosol)
   Genes: ftu:FTT_0690c

2. rxn07585 (rxn07585_c), EC 2.7.7.63
   Lipoyl-AMP + Apoprotein ⇌ Protein N6-(lipoyl)lysine + AMP + 2 H+  (cytosol)
   Genes: ftu:FTT_0690c

3. lipoyl-[acp]:protein N6-lipoyltransferase (rxn07583_c), EC 2.3.1.181
   Lipoyl-ACP + Apoprotein ⇌ H+ + ACP + Protein N6-(lipoyl)lysine  (cytosol)
   Genes: ftu:FTT_1031

4. octanoyl-[acp]:protein N6-octanoyltransferase (rxn07580_c), EC 2.3.1.181
   Apoprotein + Octanoyl-ACP ⇌ Protein N6-(octanoyl)lysine + H+ + ACP  (cytosol)
   Genes: ftu:FTT_1031

Genes: ftu:FTT_0690c, ftu:FTT_1031